Pathway: Biosynthesis of secondary metabolites - Petrocella atlantisensis (part 1 of 2)
KEGG pathway cbar01110
Organism: Petrocella atlantisensis (Prokaryotes > Bacteria > Clostridia > Petrocella)
Projected from a reference pathway through KEGG orthologs, so not all of it need apply to this organism.
Class: Pathway map

[Valine/isoleucine biosynthesis, pyruvate => valine / 2-oxobutanoate => isoleucine (module M00019, complete in this genome)]
(1) Pyruvate <=> (S)-2-Acetolactate. (S)-2-Acetolactate + CO2 <=> 2 Pyruvate (R00226, EC 2.2.1.6). Catalysed by acetolactate synthase I/II/III large subunit: ilvB (PATL70BA_0504), ilvB (PATL70BA_2964); acetolactate synthase I/III small subunit: ilvH (PATL70BA_0509).
(2) (S)-2-Acetolactate <=> 3-Hydroxy-3-methyl-2-oxobutanoic acid (R05071, EC 1.1.1.86). Catalysed by ketol-acid reductoisomerase: ilvC (PATL70BA_0508).
(3) 3-Hydroxy-3-methyl-2-oxobutanoic acid <=> (R)-2,3-Dihydroxy-3-methylbutanoate. (R)-2,3-Dihydroxy-3-methylbutanoate + NADP+ <=> 3-Hydroxy-3-methyl-2-oxobutanoic acid + NADPH + H+ (R04440, EC 1.1.1.86). Catalysed by ketol-acid reductoisomerase: ilvC.
Alternative to steps 2-3: (S)-2-Acetolactate => (R)-2,3-Dihydroxy-3-methylbutanoate. (R)-2,3-Dihydroxy-3-methylbutanoate + NADP+ <=> (S)-2-Acetolactate + NADPH + H+ (R04439, EC 1.1.1.86). Catalysed by ketol-acid reductoisomerase: ilvC.
(4) (R)-2,3-Dihydroxy-3-methylbutanoate <=> 3-Methyl-2-oxobutanoic acid. (R)-2,3-Dihydroxy-3-methylbutanoate <=> 3-Methyl-2-oxobutanoic acid + H2O (R04441, EC 4.2.1.9). Catalysed by dihydroxy-acid dehydratase: ilvD (PATL70BA_0505), ilvD (PATL70BA_2232).
(5) 3-Methyl-2-oxobutanoic acid <=> L-Valine. L-Valine + 2-Oxoglutarate <=> 3-Methyl-2-oxobutanoic acid + L-Glutamate (R01214, EC 2.6.1.42). Catalysed by branched-chain amino acid aminotransferase: ilvE (PATL70BA_1049), ilvK (PATL70BA_2871).
(6) New starting compound: 2-Oxobutanoate <=> (S)-2-Aceto-2-hydroxybutanoate. Pyruvate + 2-Oxobutanoate <=> (S)-2-Aceto-2-hydroxybutanoate + CO2 (R08648, EC 2.2.1.6). Catalysed by acetolactate synthase I/II/III large subunit: ilvB; acetolactate synthase I/III small subunit: ilvH.
(7) (S)-2-Aceto-2-hydroxybutanoate <=> (R)-3-Hydroxy-3-methyl-2-oxopentanoate (R05069, EC 1.1.1.86). Catalysed by ketol-acid reductoisomerase: ilvC.
(8) (R)-3-Hydroxy-3-methyl-2-oxopentanoate <=> (R)-2,3-Dihydroxy-3-methylpentanoate. (R)-2,3-Dihydroxy-3-methylpentanoate + NADP+ <=> (R)-3-Hydroxy-3-methyl-2-oxopentanoate + NADPH + H+ (R05068, EC 1.1.1.86). Catalysed by ketol-acid reductoisomerase: ilvC.
(9) (R)-2,3-Dihydroxy-3-methylpentanoate <=> (S)-3-Methyl-2-oxopentanoic acid. (R)-2,3-Dihydroxy-3-methylpentanoate <=> (S)-3-Methyl-2-oxopentanoic acid + H2O (R05070, EC 4.2.1.9). Catalysed by dihydroxy-acid dehydratase: ilvD.
(10) (S)-3-Methyl-2-oxopentanoic acid <=> L-Isoleucine. L-Isoleucine + 2-Oxoglutarate <=> (S)-3-Methyl-2-oxopentanoic acid + L-Glutamate (R02199, EC 2.6.1.42). Catalysed by branched-chain amino acid aminotransferase: ilvE, ilvK.

[Histidine biosynthesis, PRPP => histidine (module M00026, complete in this genome)]
(1) 5-Phospho-alpha-D-ribose 1-diphosphate <=> 1-(5-Phospho-D-ribosyl)-ATP. 1-(5-Phospho-D-ribosyl)-ATP + Diphosphate <=> ATP + 5-Phospho-alpha-D-ribose 1-diphosphate (R01071, EC 2.4.2.17). Catalysed by ATP phosphoribosyltransferase: hisG (PATL70BA_0097); ATP phosphoribosyltransferase regulatory subunit: hisZ (PATL70BA_0096).
(2) 1-(5-Phospho-D-ribosyl)-ATP <=> Phosphoribosyl-AMP. 1-(5-Phospho-D-ribosyl)-ATP + H2O <=> Phosphoribosyl-AMP + Diphosphate (R04035, EC 3.6.1.31). Catalysed by phosphoribosyl-AMP cyclohydrolase / phosphoribosyl-ATP pyrophosphohydrolase: hisIE (PATL70BA_0104).
(3) Phosphoribosyl-AMP <=> 5-(5-Phospho-D-ribosylaminoformimino)-1-(5-phosphoribosyl)-imidazole-4-carboxamide. Phosphoribosyl-AMP + H2O <=> 5-(5-Phospho-D-ribosylaminoformimino)-1-(5-phosphoribosyl)-imidazole-4-carboxamide (R04037, EC 3.5.4.19). Catalysed by phosphoribosyl-AMP cyclohydrolase / phosphoribosyl-ATP pyrophosphohydrolase: hisIE.
(4) 5-(5-Phospho-D-ribosylaminoformimino)-1-(5-phosphoribosyl)-imidazole-4-carboxamide <=> N-(5'-Phospho-D-1'-ribulosylformimino)-5-amino-1-(5''-phospho-D-ribosyl)-4-imidazolecarboxamide (R04640, EC 5.3.1.16). Catalysed by phosphoribosylformimino-5-aminoimidazole carboxamide ribotide isomerase: hisA (PATL70BA_0102).
(5) N-(5'-Phospho-D-1'-ribulosylformimino)-5-amino-1-(5''-phospho-D-ribosyl)-4-imidazolecarboxamide <=> D-erythro-1-(Imidazol-4-yl)glycerol 3-phosphate. N-(5'-Phospho-D-1'-ribulosylformimino)-5-amino-1-(5''-phospho-D-ribosyl)-4-imidazolecarboxamide + L-Glutamine <=> D-erythro-1-(Imidazol-4-yl)glycerol 3-phosphate + 1-(5'-Phosphoribosyl)-5-amino-4-imidazolecarboxamide + L-Glutamate (R04558, EC 4.3.2.10). Catalysed by imidazole glycerol-phosphate synthase subunit HisF: hisF (PATL70BA_0103); imidazole glycerol-phosphate synthase subunit HisH: hisH (PATL70BA_0101).
(6) D-erythro-1-(Imidazol-4-yl)glycerol 3-phosphate <=> 3-(Imidazol-4-yl)-2-oxopropyl phosphate. D-erythro-1-(Imidazol-4-yl)glycerol 3-phosphate <=> 3-(Imidazol-4-yl)-2-oxopropyl phosphate + H2O (R03457, EC 4.2.1.19). Catalysed by imidazoleglycerol-phosphate dehydratase: hisB (PATL70BA_0100).
(7) 3-(Imidazol-4-yl)-2-oxopropyl phosphate <=> L-Histidinol phosphate. L-Histidinol phosphate + 2-Oxoglutarate <=> 3-(Imidazol-4-yl)-2-oxopropyl phosphate + L-Glutamate (R03243, EC 2.6.1.9). Catalysed by histidinol-phosphate aminotransferase: hisC (PATL70BA_0099), hisC (PATL70BA_3124).
(8) L-Histidinol phosphate <=> L-Histidinol. L-Histidinol phosphate + H2O <=> L-Histidinol + Orthophosphate (R03013, EC 3.1.3.15). Catalysed by histidinol-phosphatase (PHP family): PATL70BA_3131.
(9) L-Histidinol <=> L-Histidinal. L-Histidinol + NAD+ <=> L-Histidinal + NADH + H+ (R03012, EC 1.1.1.23). Catalysed by histidinol dehydrogenase: hisD (PATL70BA_0098).
(10) L-Histidinal <=> L-Histidine. L-Histidinal + H2O + NAD+ <=> L-Histidine + NADH + H+ (R01163, EC 1.1.1.23). Catalysed by histidinol dehydrogenase: hisD.

[Lysine biosynthesis, DAP aminotransferase pathway, aspartate => lysine (module M00527, complete in this genome)]
(1) L-Aspartate <=> 4-Phospho-L-aspartate. ATP + L-Aspartate <=> ADP + 4-Phospho-L-aspartate (R00480, EC 2.7.2.4). Catalysed by aspartate kinase: dapG (PATL70BA_0414), lysCA (PATL70BA_1009).
(2) 4-Phospho-L-aspartate <=> L-Aspartate 4-semialdehyde. L-Aspartate 4-semialdehyde + Orthophosphate + NADP+ <=> 4-Phospho-L-aspartate + NADPH + H+ (R02291, EC 1.2.1.11). Catalysed by aspartate-semialdehyde dehydrogenase: asd (PATL70BA_3145).
(3) L-Aspartate 4-semialdehyde <=> (2S,4S)-4-Hydroxy-2,3,4,5-tetrahydrodipicolinate. L-Aspartate 4-semialdehyde + Pyruvate <=> (2S,4S)-4-Hydroxy-2,3,4,5-tetrahydrodipicolinate + H2O (R10147, EC 4.3.3.7). Catalysed by 4-hydroxy-tetrahydrodipicolinate synthase: dapA (PATL70BA_1467).
(4) (2S,4S)-4-Hydroxy-2,3,4,5-tetrahydrodipicolinate <=> 2,3,4,5-Tetrahydrodipicolinate. 2,3,4,5-Tetrahydrodipicolinate + NAD+ + H2O <=> (2S,4S)-4-Hydroxy-2,3,4,5-tetrahydrodipicolinate + NADH + H+ (R04198, EC 1.17.1.8). Catalysed by 4-hydroxy-tetrahydrodipicolinate reductase: dapB (PATL70BA_1468). Alternatively: 2,3,4,5-Tetrahydrodipicolinate + NADP+ + H2O <=> (2S,4S)-4-Hydroxy-2,3,4,5-tetrahydrodipicolinate + NADPH + H+ (R04199, EC 1.17.1.8). Catalysed by 4-hydroxy-tetrahydrodipicolinate reductase: dapB.
(5) 2,3,4,5-Tetrahydrodipicolinate <=> LL-2,6-Diaminoheptanedioate. LL-2,6-Diaminoheptanedioate + 2-Oxoglutarate <=> 2,3,4,5-Tetrahydrodipicolinate + L-Glutamate + H2O (R07613, EC 2.6.1.83). Catalysed by LL-diaminopimelate aminotransferase: dapL (PATL70BA_0667).
(6) LL-2,6-Diaminoheptanedioate <=> meso-2,6-Diaminoheptanedioate (R02735, EC 5.1.1.7). Catalysed by diaminopimelate epimerase: dapF (PATL70BA_0668).
(7) meso-2,6-Diaminoheptanedioate <=> L-Lysine. meso-2,6-Diaminoheptanedioate <=> L-Lysine + CO2 (R00451, EC 4.1.1.20). Catalysed by diaminopimelate decarboxylase: lysA (PATL70BA_0610).

[Shikimate pathway, phosphoenolpyruvate + erythrose-4P => chorismate (module M00022, complete in this genome)]
(1) Phosphoenolpyruvate + D-Erythrose 4-phosphate <=> 2-Dehydro-3-deoxy-D-arabino-heptonate 7-phosphate. Phosphoenolpyruvate + D-Erythrose 4-phosphate + H2O <=> 2-Dehydro-3-deoxy-D-arabino-heptonate 7-phosphate + Orthophosphate (R01826, EC 2.5.1.54). Catalysed by 3-deoxy-7-phosphoheptulonate synthase: PATL70BA_0925; 3-deoxy-7-phosphoheptulonate synthase: aroF (PATL70BA_2110).
(2) 2-Dehydro-3-deoxy-D-arabino-heptonate 7-phosphate <=> 3-Dehydroquinate. 2-Dehydro-3-deoxy-D-arabino-heptonate 7-phosphate <=> 3-Dehydroquinate + Orthophosphate (R03083, EC 4.2.3.4). Catalysed by 3-dehydroquinate synthase: aroB (PATL70BA_0136).
(3) 3-Dehydroquinate <=> 3-Dehydroshikimate. 3-Dehydroquinate <=> 3-Dehydroshikimate + H2O (R03084, EC 4.2.1.10). Catalysed by 3-dehydroquinate dehydratase II: yqhS (PATL70BA_3446).
(4) 3-Dehydroshikimate <=> Shikimate. Shikimate + NADP+ <=> 3-Dehydroshikimate + NADPH + H+ (R02413, EC 1.1.1.25). Catalysed by shikimate dehydrogenase: aroE (PATL70BA_3444).
(5) Shikimate <=> Shikimate 3-phosphate. ATP + Shikimate <=> ADP + Shikimate 3-phosphate (R02412, EC 2.7.1.71). Catalysed by shikimate kinase: aroK (PATL70BA_1118), aroK (PATL70BA_3445).
(6) Shikimate 3-phosphate <=> 5-O-(1-Carboxyvinyl)-3-phosphoshikimate. Phosphoenolpyruvate + Shikimate 3-phosphate <=> Orthophosphate + 5-O-(1-Carboxyvinyl)-3-phosphoshikimate (R03460, EC 2.5.1.19). Catalysed by 3-phosphoshikimate 1-carboxyvinyltransferase: aroA (PATL70BA_3122).
(7) 5-O-(1-Carboxyvinyl)-3-phosphoshikimate <=> Chorismate. 5-O-(1-Carboxyvinyl)-3-phosphoshikimate <=> Chorismate + Orthophosphate (R01714, EC 4.2.3.5). Catalysed by chorismate synthase: aroC (PATL70BA_3008).

[Tryptophan biosynthesis, chorismate => tryptophan (module M00023, complete in this genome)]
(1) Chorismate <=> Anthranilate. Chorismate + Ammonia <=> Anthranilate + Pyruvate + H2O (R00985, EC 4.1.3.27). Catalysed by anthranilate synthase component I: trpE (PATL70BA_1812); anthranilate synthase component II: pabA (PATL70BA_1811). Alternatively: Chorismate + L-Glutamine <=> Anthranilate + Pyruvate + L-Glutamate (R00986, EC 4.1.3.27). Catalysed by anthranilate synthase component I: trpE; anthranilate synthase component II: pabA.
(2) Anthranilate <=> N-(5-Phospho-D-ribosyl)anthranilate. N-(5-Phospho-D-ribosyl)anthranilate + Diphosphate <=> Anthranilate + 5-Phospho-alpha-D-ribose 1-diphosphate (R01073, EC 2.4.2.18). Catalysed by anthranilate phosphoribosyltransferase: trpD (PATL70BA_1810).
(3) N-(5-Phospho-D-ribosyl)anthranilate <=> 1-(2-Carboxyphenylamino)-1-deoxy-D-ribulose 5-phosphate (R03509, EC 5.3.1.24). Catalysed by phosphoribosylanthranilate isomerase: trpF (PATL70BA_1808).
(4) 1-(2-Carboxyphenylamino)-1-deoxy-D-ribulose 5-phosphate <=> Indoleglycerol phosphate. 1-(2-Carboxyphenylamino)-1-deoxy-D-ribulose 5-phosphate <=> Indoleglycerol phosphate + CO2 + H2O (R03508, EC 4.1.1.48). Catalysed by indole-3-glycerol phosphate synthase: trpC (PATL70BA_1809).
(5) Indoleglycerol phosphate <=> L-Tryptophan. L-Serine + Indoleglycerol phosphate <=> L-Tryptophan + D-Glyceraldehyde 3-phosphate + H2O (R02722, EC 4.2.1.20). Catalysed by tryptophan synthase alpha chain: trpA (PATL70BA_1806); tryptophan synthase beta chain: trpB (PATL70BA_0717), trpB (PATL70BA_1807).

[Leucine biosynthesis, 2-oxoisovalerate => 2-oxoisocaproate (module M00432, complete in this genome)]
(1) 3-Methyl-2-oxobutanoic acid + Acetyl-CoA <=> alpha-Isopropylmalate. alpha-Isopropylmalate + CoA <=> Acetyl-CoA + 3-Methyl-2-oxobutanoic acid + H2O (R01213, EC 2.3.3.13). Catalysed by 2-isopropylmalate synthase: cimA (PATL70BA_0507), leuA (PATL70BA_0953).
(2) alpha-Isopropylmalate <=> (2R,3S)-3-Isopropylmalate. alpha-Isopropylmalate <=> 2-Isopropylmaleate + H2O (R03968, EC 4.2.1.33). Catalysed by 3-isopropylmalate/(R)-2-methylmalate dehydratase large subunit: leuC (PATL70BA_0689); 3-isopropylmalate/(R)-2-methylmalate dehydratase small subunit: leuD (PATL70BA_0690). Then: (2R,3S)-3-Isopropylmalate <=> 2-Isopropylmaleate + H2O (R04001, EC 4.2.1.33). Catalysed by 3-isopropylmalate/(R)-2-methylmalate dehydratase large subunit: leuC; 3-isopropylmalate/(R)-2-methylmalate dehydratase small subunit: leuD.
(3) (2R,3S)-3-Isopropylmalate => 4-Methyl-2-oxopentanoate. (2R,3S)-3-Isopropylmalate + NAD+ <=> (2S)-2-Isopropyl-3-oxosuccinate + NADH + H+ (R04426, EC 1.1.1.85). Catalysed by 3-isopropylmalate dehydrogenase: leuB (PATL70BA_0506). Then: 4-Methyl-2-oxopentanoate + CO2 <=> (2S)-2-Isopropyl-3-oxosuccinate (R01652). Non-enzymatic.

[Cysteine biosynthesis, serine => cysteine (module M00021, complete in this genome)]
(1) L-Serine <=> O-Acetyl-L-serine. L-Serine + Acetyl-CoA <=> O-Acetyl-L-serine + CoA (R00586, EC 2.3.1.30). Catalysed by serine O-acetyltransferase: cysE (PATL70BA_0946).
(2) O-Acetyl-L-serine + Hydrogen sulfide <=> L-Cysteine. O-Acetyl-L-serine + Hydrogen sulfide <=> L-Cysteine + Acetate (R00897, EC 2.5.1.47). Catalysed by cysteine synthase: cysK (PATL70BA_0417).

[Riboflavin biosynthesis, plants and bacteria, GTP => riboflavin/FMN/FAD (module M00125, partly present)]
(1) GTP <=> 2,5-Diamino-6-(5-phospho-D-ribosylamino)pyrimidin-4(3H)-one. GTP + 4 H2O <=> Formate + 2,5-Diamino-6-(5-phospho-D-ribosylamino)pyrimidin-4(3H)-one + 2 Orthophosphate (R00425, EC 3.5.4.25). Catalysed by 3,4-dihydroxy 2-butanone 4-phosphate synthase / GTP cyclohydrolase II: ribBA (PATL70BA_2580).
(2) 2,5-Diamino-6-(5-phospho-D-ribosylamino)pyrimidin-4(3H)-one <=> 5-Amino-6-(5'-phosphoribosylamino)uracil. 2,5-Diamino-6-(5-phospho-D-ribosylamino)pyrimidin-4(3H)-one + H2O <=> 5-Amino-6-(5'-phosphoribosylamino)uracil + Ammonia (R03459, EC 3.5.4.26). Catalysed by diaminohydroxyphosphoribosylaminopyrimidine deaminase / 5-amino-6-(5-phosphoribosylamino)uracil reductase: ribD (PATL70BA_2578).
(3) 5-Amino-6-(5'-phosphoribosylamino)uracil <=> 5-Amino-6-(5'-phospho-D-ribitylamino)uracil. 5-Amino-6-(5'-phospho-D-ribitylamino)uracil + NADP+ <=> 5-Amino-6-(5'-phosphoribosylamino)uracil + NADPH + H+ (R03458, EC 1.1.1.193). Catalysed by diaminohydroxyphosphoribosylaminopyrimidine deaminase / 5-amino-6-(5-phosphoribosylamino)uracil reductase: ribD.
(4) 5-Amino-6-(5'-phospho-D-ribitylamino)uracil <=> 5-Amino-6-(1-D-ribitylamino)uracil. Reaction R07280. No gene is listed for this step.
(5) New starting compound: D-Ribulose 5-phosphate <=> L-3,4-Dihydroxybutan-2-one 4-phosphate. D-Ribulose 5-phosphate <=> L-3,4-Dihydroxybutan-2-one 4-phosphate + Formate (R07281, EC 4.1.99.12). Catalysed by 3,4-dihydroxy 2-butanone 4-phosphate synthase / GTP cyclohydrolase II: ribBA.
(6) 5-Amino-6-(1-D-ribitylamino)uracil + L-3,4-Dihydroxybutan-2-one 4-phosphate <=> 6,7-Dimethyl-8-(D-ribityl)lumazine. 5-Amino-6-(1-D-ribitylamino)uracil + L-3,4-Dihydroxybutan-2-one 4-phosphate <=> 6,7-Dimethyl-8-(D-ribityl)lumazine + 2 H2O + Orthophosphate (R04457, EC 2.5.1.78). Catalysed by 6,7-dimethyl-8-ribityllumazine synthase: ribH (PATL70BA_2581).
(7) 6,7-Dimethyl-8-(D-ribityl)lumazine <=> Riboflavin. 2 6,7-Dimethyl-8-(D-ribityl)lumazine <=> Riboflavin + 5-Amino-6-(1-D-ribitylamino)uracil (R00066, EC 2.5.1.9). Catalysed by riboflavin synthase: ribE (PATL70BA_2579).
(8) Riboflavin <=> FMN. ATP + Riboflavin <=> ADP + FMN (R00549, EC 2.7.1.26). Catalysed by riboflavin kinase / FMN adenylyltransferase: PATL70BA_0085.
(9) FMN <=> FAD. ATP + FMN <=> Diphosphate + FAD (R00161, EC 2.7.7.2). Catalysed by riboflavin kinase / FMN adenylyltransferase: PATL70BA_0085.

[C5 isoprenoid biosynthesis, non-mevalonate pathway (module M00096, partly present)]
(1) D-Glyceraldehyde 3-phosphate + Pyruvate <=> 1-Deoxy-D-xylulose 5-phosphate. Pyruvate + D-Glyceraldehyde 3-phosphate <=> 1-Deoxy-D-xylulose 5-phosphate + CO2 (R05636, EC 2.2.1.7). Catalysed by 1-deoxy-D-xylulose-5-phosphate synthase: dxs (PATL70BA_0009).
(2) 1-Deoxy-D-xylulose 5-phosphate <=> 2-C-Methyl-D-erythritol 4-phosphate. 2-C-Methyl-D-erythritol 4-phosphate + NADP+ <=> 1-Deoxy-D-xylulose 5-phosphate + NADPH + H+ (R05688, EC 1.1.1.267). Catalysed by 1-deoxy-D-xylulose-5-phosphate reductoisomerase: dxr (PATL70BA_0429).
(3) 2-C-Methyl-D-erythritol 4-phosphate <=> 4-(Cytidine 5'-diphospho)-2-C-methyl-D-erythritol. 2-C-Methyl-D-erythritol 4-phosphate + CTP <=> 4-(Cytidine 5'-diphospho)-2-C-methyl-D-erythritol + Diphosphate (R05633, EC 2.7.7.60). Catalysed by 2-C-methyl-D-erythritol 4-phosphate cytidylyltransferase: ispD (PATL70BA_0999).
(4) 4-(Cytidine 5'-diphospho)-2-C-methyl-D-erythritol <=> 2-Phospho-4-(cytidine 5'-diphospho)-2-C-methyl-D-erythritol. 4-(Cytidine 5'-diphospho)-2-C-methyl-D-erythritol + ATP <=> 2-Phospho-4-(cytidine 5'-diphospho)-2-C-methyl-D-erythritol + ADP (R05634, EC 2.7.1.148). Catalysed by 4-diphosphocytidyl-2-C-methyl-D-erythritol kinase: ispE (PATL70BA_2216).
(5) 2-Phospho-4-(cytidine 5'-diphospho)-2-C-methyl-D-erythritol <=> 2-C-Methyl-D-erythritol 2,4-cyclodiphosphate. 2-Phospho-4-(cytidine 5'-diphospho)-2-C-methyl-D-erythritol <=> 2-C-Methyl-D-erythritol 2,4-cyclodiphosphate + CMP (R05637, EC 4.6.1.12). Catalysed by 2-C-methyl-D-erythritol 2,4-cyclodiphosphate synthase: ispF (PATL70BA_2859).
(6) 2-C-Methyl-D-erythritol 2,4-cyclodiphosphate <=> 1-Hydroxy-2-methyl-2-butenyl 4-diphosphate. 2-C-Methyl-D-erythritol 2,4-cyclodiphosphate + 2 Reduced ferredoxin <=> 1-Hydroxy-2-methyl-2-butenyl 4-diphosphate + H2O + 2 Oxidized ferredoxin (R08689, EC 1.17.7.1). Catalysed by (E)-4-hydroxy-3-methylbut-2-enyl-diphosphate synthase: ispG (PATL70BA_0425). Alternatively: 1-Hydroxy-2-methyl-2-butenyl 4-diphosphate + H2O + Oxidized flavodoxin <=> 2-C-Methyl-D-erythritol 2,4-cyclodiphosphate + Reduced flavodoxin (R10859, EC 1.17.7.3). Catalysed by (E)-4-hydroxy-3-methylbut-2-enyl-diphosphate synthase: ispG.
(7) 1-Hydroxy-2-methyl-2-butenyl 4-diphosphate <=> Isopentenyl diphosphate. 1-Hydroxy-2-methyl-2-butenyl 4-diphosphate + 2 Reduced ferredoxin + 2 H+ <=> Isopentenyl diphosphate + 2 Oxidized ferredoxin + H2O (R05884, EC 1.17.7.4). Catalysed by 4-hydroxy-3-methylbut-2-en-1-yl diphosphate reductase: ispH (PATL70BA_0277).
(8) Isopentenyl diphosphate <=> Dimethylallyl diphosphate. Reaction R01123. No gene is listed for this step.

[Siroheme biosynthesis, glutamyl-tRNA => siroheme (module M00846, partly present)]
(1) L-Glutamyl-tRNA(Glu) <=> (S)-4-Amino-5-oxopentanoate. L-Glutamyl-tRNA(Glu) + NADPH + H+ <=> (S)-4-Amino-5-oxopentanoate + tRNA(Glu) + NADP+ (R04109, EC 1.2.1.70). Catalysed by glutamyl-tRNA reductase: hemA (PATL70BA_0239).
(2) (S)-4-Amino-5-oxopentanoate <=> 5-Aminolevulinate. 5-Aminolevulinate <=> (S)-4-Amino-5-oxopentanoate (R02272, EC 5.4.3.8). Catalysed by glutamate-1-semialdehyde 2,1-aminomutase: hemL (PATL70BA_0235).
(3) 5-Aminolevulinate <=> Porphobilinogen. 2 5-Aminolevulinate <=> Porphobilinogen + 2 H2O (R00036, EC 4.2.1.24). Catalysed by porphobilinogen synthase: hemB (PATL70BA_0236).
(4) Porphobilinogen <=> Hydroxymethylbilane. Reaction R00084. No gene is listed for this step.
(5) Hydroxymethylbilane <=> Uroporphyrinogen III. Hydroxymethylbilane <=> Uroporphyrinogen III + H2O (R03165, EC 4.2.1.75). Catalysed by uroporphyrinogen III methyltransferase / synthase: PATL70BA_0237.
(6) Uroporphyrinogen III <=> Precorrin 2. 2 S-Adenosyl-L-methionine + Uroporphyrinogen III <=> 2 S-Adenosyl-L-homocysteine + Precorrin 2 (R03194, EC 2.1.1.107). Catalysed by uroporphyrinogen III methyltransferase / synthase: PATL70BA_0237.
(7) Precorrin 2 <=> Sirohydrochlorin. Precorrin 2 + NAD+ <=> Sirohydrochlorin + NADH + H+ (R03947, EC 1.3.1.76). Catalysed by precorrin-2 dehydrogenase: PATL70BA_0238.
(8) Sirohydrochlorin <=> Siroheme. Reaction R02864. No gene is listed for this step.

[Threonine biosynthesis, aspartate => homoserine => threonine (module M00018, partly present)]
(1) L-Aspartate <=> 4-Phospho-L-aspartate. Reaction R00480 (dapG, lysCA), as in step 1 of module M00527.
(2) 4-Phospho-L-aspartate <=> L-Aspartate 4-semialdehyde. Reaction R02291 (asd), as in step 2 of module M00527.
(3) L-Aspartate 4-semialdehyde <=> L-Homoserine. L-Homoserine + NAD+ <=> L-Aspartate 4-semialdehyde + NADH + H+ (R01773, EC 1.1.1.3). Catalysed by homoserine dehydrogenase: PATL70BA_1011. Alternatively: L-Homoserine + NADP+ <=> L-Aspartate 4-semialdehyde + NADPH + H+ (R01775, EC 1.1.1.3). Catalysed by homoserine dehydrogenase: PATL70BA_1011.
(4) L-Homoserine <=> O-Phospho-L-homoserine. Reaction R01771. No gene is listed for this step.
(5) O-Phospho-L-homoserine <=> L-Threonine. O-Phospho-L-homoserine + H2O <=> L-Threonine + Orthophosphate (R01466, EC 4.2.3.1). Catalysed by threonine synthase: thrC (PATL70BA_2731), PATL70BA_3268.

[Ornithine-ammonia cycle (module M00978, partly present)]
(1) Ammonia <=> L-Glutamine. ATP + L-Glutamate + Ammonia <=> ADP + Orthophosphate + L-Glutamine (R00253, EC 6.3.1.2). Catalysed by glutamine synthetase: glnA (PATL70BA_0664), glnA (PATL70BA_0666).
(2) L-Glutamine <=> Carbamoyl phosphate. 2 ATP + L-Glutamine + HCO3- + H2O <=> 2 ADP + Orthophosphate + L-Glutamate + Carbamoyl phosphate (R00575, EC 6.3.5.5). Catalysed by carbamoyl-phosphate synthase large subunit: pyrAB (PATL70BA_0978), pyrAB (PATL70BA_2957); carbamoyl-phosphate synthase small subunit: pyrAA (PATL70BA_0979), pyrAA (PATL70BA_2956).
(3) Carbamoyl phosphate <=> L-Citrulline. Carbamoyl phosphate + L-Ornithine <=> Orthophosphate + L-Citrulline (R01398, EC 2.1.3.3). Catalysed by ornithine carbamoyltransferase: argF (PATL70BA_1040), PATL70BA_2734.
(4) L-Citrulline <=> N-(L-Arginino)succinate. ATP + L-Citrulline + L-Aspartate <=> AMP + Diphosphate + N-(L-Arginino)succinate (R01954, EC 6.3.4.5). Catalysed by argininosuccinate synthase: argG (PATL70BA_2951).
(5) N-(L-Arginino)succinate <=> L-Arginine. N-(L-Arginino)succinate <=> Fumarate + L-Arginine (R01086, EC 4.3.2.1). Catalysed by argininosuccinate lyase: argH (PATL70BA_2950).
(6) L-Arginine <=> CO2 + Ammonia. Reaction R13308. No gene is listed for this step.

[Phenylalanine biosynthesis, chorismate => phenylpyruvate => phenylalanine (module M00024, partly present)]
(1) Chorismate <=> Prephenate (R01715, EC 5.4.99.5). Catalysed by chorismate mutase: aroH (PATL70BA_0279); chorismate mutase: PATL70BA_1012.
(2) Prephenate <=> Phenylpyruvate. Prephenate <=> Phenylpyruvate + H2O + CO2 (R01373, EC 4.2.1.51). Catalysed by prephenate dehydratase: PATL70BA_2767.
(3) Phenylpyruvate <=> L-Phenylalanine. L-Phenylalanine + 2-Oxoglutarate <=> Phenylpyruvate + L-Glutamate (R00694, EC 2.6.1.9). Catalysed by histidinol-phosphate aminotransferase: hisC.

[C10-C20 isoprenoid biosynthesis, bacteria (module M00364, partly present)]
(1) Dimethylallyl diphosphate + Isopentenyl diphosphate <=> Geranyl diphosphate. Dimethylallyl diphosphate + Isopentenyl diphosphate <=> Diphosphate + Geranyl diphosphate (R01658, EC 2.5.1.1). Catalysed by geranylgeranyl diphosphate synthase, type II: ispA (PATL70BA_0006).
(2) Geranyl diphosphate + Isopentenyl diphosphate <=> trans,trans-Farnesyl diphosphate. Geranyl diphosphate + Isopentenyl diphosphate <=> Diphosphate + trans,trans-Farnesyl diphosphate (R02003, EC 2.5.1.10). Catalysed by geranylgeranyl diphosphate synthase, type II: ispA.
(3) trans,trans-Farnesyl diphosphate + Isopentenyl diphosphate <=> Geranylgeranyl diphosphate. trans,trans-Farnesyl diphosphate + Isopentenyl diphosphate <=> Diphosphate + Geranylgeranyl diphosphate (R02061, EC 2.5.1.29). Catalysed by geranylgeranyl diphosphate synthase, type II: ispA.

[Trehalose biosynthesis, D-glucose-1P => trehalose (module M00565, partly present)]
(1) D-Glucose 1-phosphate <=> ADP-glucose. ATP + D-Glucose 1-phosphate <=> Diphosphate + ADP-glucose (R00948, EC 2.7.7.27). Catalysed by glucose-1-phosphate adenylyltransferase: glgD (PATL70BA_0636), glgC (PATL70BA_0637), glgD (PATL70BA_1690), glgC (PATL70BA_1691).
(2) ADP-glucose <=> Amylose. ADP-glucose + Amylose <=> ADP + Amylose (R02421, EC 2.4.1.21). Catalysed by starch synthase: glgA (PATL70BA_1920).
(3) Amylose <=> Starch (R02110, EC 2.4.1.18). Catalysed by 1,4-alpha-glucan branching enzyme: glgB (PATL70BA_3161).
(4) Starch <=> Maltodextrin. Reaction R11261. No gene is listed for this step.
(5) Maltodextrin <=> 1-alpha-D-[(1->4)-alpha-D-Glucosyl](n-1)-alpha-D-glucopyranoside. Reaction R01824. No gene is listed for this step.
(6) 1-alpha-D-[(1->4)-alpha-D-Glucosyl](n-1)-alpha-D-glucopyranoside <=> alpha,alpha-Trehalose. Reaction R11256. No gene is listed for this step.

[Further reactions]
L-Glutamate <=> L-Glutamyl-tRNA(Glu). tRNA(Glu) + L-Glutamate + ATP <=> L-Glutamyl-tRNA(Glu) + Diphosphate + AMP (R05578, EC 6.1.1.17, 6.1.1.24). Catalysed by glutamyl-tRNA synthetase: gltX (PATL70BA_2863).
2-Phosphoglycolate <=> Glycolate. 2-Phosphoglycolate + H2O <=> Glycolate + Orthophosphate (R01334, EC 3.1.3.18). Catalysed by phosphoglycolate phosphatase: PATL70BA_2582, PATL70BA_3061, PATL70BA_3108.
Glycine <=> L-Serine. 5,10-Methylenetetrahydrofolate + Glycine + H2O <=> Tetrahydrofolate + L-Serine (R00945, EC 2.1.2.1). Catalysed by glycine hydroxymethyltransferase: glyA (PATL70BA_0521).
Hydroxypyruvate <=> D-Glycerate. D-Glycerate + NAD+ <=> Hydroxypyruvate + NADH + H+ (R01388, EC 1.1.1.29). Catalysed by glycerate dehydrogenase: hprA (PATL70BA_2998).
Glycine <=> Ammonia. Glycine + Tetrahydrofolate + NAD+ <=> 5,10-Methylenetetrahydrofolate + Ammonia + CO2 + NADH + H+ (R01221, EC 1.4.1.27). Catalysed by glycine cleavage system P protein (glycine dehydrogenase) subunit 1: gcvPA (PATL70BA_0158); glycine cleavage system P protein (glycine dehydrogenase) subunit 2: gcvPB (PATL70BA_0157); dihydrolipoyl dehydrogenase: lpdA (PATL70BA_0156), lpdA (PATL70BA_2412); glycine cleavage system T protein (aminomethyltransferase): gcvT (PATL70BA_0160); glycine cleavage system H protein: gcvH (PATL70BA_0159).
1,4-Dihydroxy-2-naphthoate + all-trans-Polyprenyl diphosphate <=> Demethylmenaquinol. all-trans-Polyprenyl diphosphate + 1,4-Dihydroxy-2-naphthoate <=> Demethylmenaquinol + Diphosphate + CO2 (R10757, EC 2.5.1.74). Catalysed by 1,4-dihydroxy-2-naphthoate polyprenyltransferase: PATL70BA_3104.
D-Fructose 6-phosphate <=> D-Mannose 6-phosphate. D-Mannose 6-phosphate <=> D-Fructose 6-phosphate (R00772, EC 5.3.1.8). Catalysed by mannose-6-phosphate isomerase: manA (PATL70BA_1646).
D-Mannose 1-phosphate <=> GDP-mannose. GTP + D-Mannose 1-phosphate <=> Diphosphate + GDP-mannose (R00885, EC 2.7.7.13). Catalysed by mannose-1-phosphate guanylyltransferase: PATL70BA_2713.
Anthraniloyl-CoA <=> 2-Methylquinolin-4-ol. Anthraniloyl-CoA + 2 Malonyl-CoA <=> 2-Methylquinolin-4-ol + 3 CO2 + 3 CoA (R12049, EC 2.3.1.-). Catalysed by acyl carrier protein: acpP (PATL70BA_0050), acpP (PATL70BA_1564), acpA (PATL70BA_1886).
Indoleglycerol phosphate <=> Indole. Indoleglycerol phosphate <=> Indole + D-Glyceraldehyde 3-phosphate (R02340, EC 4.2.1.20). Catalysed by tryptophan synthase alpha chain: trpA; tryptophan synthase beta chain: trpB.
L-Methionine <=> S-Adenosyl-L-methionine. Orthophosphate + Diphosphate + S-Adenosyl-L-methionine <=> ATP + L-Methionine + H2O (R00177, EC 2.5.1.6). Catalysed by S-adenosylmethionine synthetase: metK (PATL70BA_2623).
Acetyl-CoA + Oxaloacetate <=> Citrate. Citrate + CoA <=> Acetyl-CoA + H2O + Oxaloacetate (R00351, EC 2.3.3.1, 2.3.3.3). Catalysed by citrate synthase: PATL70BA_1552, PATL70BA_2147; citrate (Re)-synthase: PATL70BA_3279.
Citrate <=> cis-Aconitate. Citrate <=> cis-Aconitate + H2O (R01325, EC 4.2.1.3). Catalysed by aconitate hydratase: citB (PATL70BA_2714).
cis-Aconitate <=> Isocitrate. Isocitrate <=> cis-Aconitate + H2O (R01900, EC 4.2.1.3). Catalysed by aconitate hydratase: citB.
2-Dehydropantoate <=> (R)-Pantoate. (R)-Pantoate + NADP+ <=> 2-Dehydropantoate + NADPH + H+ (R02472, EC 1.1.1.169). Catalysed by 2-dehydropantoate 2-reductase: PATL70BA_0296.
dTDP-4-dehydro-beta-L-rhamnose <=> dTDP-L-rhamnose. dTDP-L-rhamnose + NADP+ <=> dTDP-4-dehydro-beta-L-rhamnose + NADPH + H+ (R02777, EC 1.1.1.133). Catalysed by dTDP-4-dehydrorhamnose reductase: PATL70BA_2389.
L-Arogenate <=> L-Phenylalanine. L-Arogenate <=> L-Phenylalanine + H2O + CO2 (R00691, EC 4.2.1.51). Catalysed by prephenate dehydratase: PATL70BA_2767.
trans,trans-Farnesyl diphosphate <=> di-trans,poly-cis-Undecaprenyl diphosphate. trans,trans-Farnesyl diphosphate + 8 Isopentenyl diphosphate <=> di-trans,poly-cis-Undecaprenyl diphosphate + 8 Diphosphate (R06447, EC 2.5.1.31). Catalysed by undecaprenyl diphosphate synthase: uppS (PATL70BA_0431).
